Biotin metabolism - Haloarcula sp. CBA1115
KEGG pathway hab00780
Organism: Haloarcula sp. CBA1115 (Prokaryotes > Archaea > Methanobacteriota > Haloarcula)
Genes are placed on KEGG's reference pathway by orthology. The organism may not use every step.
Class: Metabolism > Metabolism of cofactors and vitamins

[Biotin biosynthesis, BioU pathway, pimeloyl-ACP/CoA => biotin (module M00950, complete in this genome)]
1) Pimeloyl-[acyl-carrier protein] => 8-Amino-7-oxononanoate. Pimeloyl-[acyl-carrier protein] + L-Alanine <=> 8-Amino-7-oxononanoate + Acyl-carrier protein + CO2 (R10124, EC 2.3.1.47). Catalysed by 8-amino-7-oxononanoate synthase: SG26_15605.
2) New starting compound: Pimeloyl-CoA => 8-Amino-7-oxononanoate. Pimeloyl-CoA + L-Alanine <=> 8-Amino-7-oxononanoate + CoA + CO2 (R03210, EC 2.3.1.47). Catalysed by 8-amino-7-oxononanoate synthase: SG26_15605.
3) 8-Amino-7-oxononanoate => 8-Amino-7-(carboxyamino)nonanoate. 8-Amino-7-oxononanoate + Protein lysine + CO2 <=> 8-Amino-7-(carboxyamino)nonanoate + [Protein]-(S)-2-amino-6-oxohexanoate (R12935, EC 2.6.1.121). Catalysed by 8-amino-7-oxononanoate carboxylating dehydrogenase: SG26_15600.
4) 8-Amino-7-(carboxyamino)nonanoate => Dethiobiotin. 8-Amino-7-(carboxyamino)nonanoate + ATP <=> Dethiobiotin + ADP + Orthophosphate (R12934, EC 6.3.3.3). Catalysed by dethiobiotin synthetase: SG26_15610.
5) Dethiobiotin => Biotin. Dethiobiotin + Sulfur donor + 2 S-Adenosyl-L-methionine + 2 e- + 2 H+ <=> Biotin + 2 L-Methionine + 2 5'-Deoxyadenosine (R01078, EC 2.8.1.6). Catalysed by biotin synthase: SG26_15595.

[Further reactions]
* 3-Ketoglutaryl-[acp] methyl ester => 3-Hydroxyglutaryl-[acp] methyl ester. 3-Ketoglutaryl-[acp] methyl ester + NADPH + H+ <=> 3-Hydroxyglutaryl-[acp] methyl ester + NADP+ (R10116, EC 1.1.1.100). Catalysed by 3-oxoacyl-[acyl-carrier protein] reductase: SG26_08105, SG26_15680, SG26_18745, SG26_12235.
* 3-Ketopimeloyl-[acp] methyl ester => 3-Hydroxypimeloyl-[acp] methyl ester. 3-Ketopimeloyl-[acp] methyl ester + NADPH + H+ <=> 3-Hydroxypimeloyl-[acp] methyl ester + NADP+ (R10120, EC 1.1.1.100). Catalysed by 3-oxoacyl-[acyl-carrier protein] reductase: SG26_08105, SG26_15680, SG26_18745, SG26_12235.
* 7,8-Diaminononanoate => Dethiobiotin. ATP + 7,8-Diaminononanoate + CO2 <=> ADP + Orthophosphate + Dethiobiotin (R03182, EC 6.3.3.3). Catalysed by dethiobiotin synthetase: SG26_15610.
* Biotin => Biotinyl-5'-AMP. ATP + Biotin <=> Diphosphate + Biotinyl-5'-AMP (R01074, EC 6.3.4.15). Catalysed by BirA family transcriptional regulator, biotin operon repressor / biotin---[acetyl-CoA-carboxylase] ligase: SG26_11690.
* Biotinyl-5'-AMP => Holo-[carboxylase]. Biotinyl-5'-AMP + Apo-[carboxylase] <=> AMP + Holo-[carboxylase] (R05145, EC 6.3.4.15). Catalysed by BirA family transcriptional regulator, biotin operon repressor / biotin---[acetyl-CoA-carboxylase] ligase: SG26_11690.

[Modules complete in this genome]
* Biotin biosynthesis, BioU pathway, pimeloyl-ACP/CoA => biotin (M00950)
